blankName (saracardoso/Metabolic_Models): Transport reactions (part 12 of 21)
Organism: Homo sapiens
4034 reactions and 586 genes.

reaction | equation | compartment | EC | gene rule | PMID
MAR04915 | CoA [cytosol] <-> CoA [peroxisome] | several | - | - | 14598172
MAR04924 | CO2 [cytosol] <-> CO2 [peroxisome] | several | - | - | 3888072, 911815
MAR04945 | formyl-CoA [cytosol] <-> formyl-CoA [peroxisome] | several | - | - | 11300510, 16171773, 18288723, 3768436, 911815
MAR05344 | H+ [cytosol] + Pi [cytosol] -> H+ [peroxisome] + Pi [peroxisome] | several | - | - | 8691743 Closed in the default model.
MAR05346 | PPi [cytosol] <-> PPi [peroxisome] | several | - | - | 3031070, 6253473
MAR05453 | Na+ [cytosol] -> Na+ [peroxisome] | several | - | - | - Closed in the default model.
MAR07590 | acylglycerone-phosphate [cytosol] <-> acylglycerone-phosphate [peroxisome] | several | - | - | -
MAR07596 | alkyl-glycerone-3-phosphate [cytosol] <-> alkyl-glycerone-3-phosphate [peroxisome] | several | - | - | -
MAR07707 | glyoxalate [cytosol] -> glyoxalate [peroxisome] | several | - | - | - Closed in the default model.
MAR07771 | NAD+ [peroxisome] -> NAD+ [cytosol] | several | - | - | - Closed in the default model.
MAR07775 | NADH [cytosol] -> NADH [peroxisome] | several | - | - | - Closed in the default model.
MAR07777 | NADP+ [peroxisome] -> NADP+ [cytosol] | several | - | - | -
MAR07779 | NADPH [cytosol] -> NADPH [peroxisome] | several | - | - | -
MAR07782 | ADP [cytosol] -> ADP [peroxisome] | several | - | - | - Closed in the default model.
MAR07783 | AMP [cytosol] -> AMP [peroxisome] | several | - | - | - Closed in the default model.
MAR07785 | ATP [cytosol] -> ATP [peroxisome] | several | - | - | - Closed in the default model.
MAR07788 | FADH2 [cytosol] -> FADH2 [peroxisome] | several | - | - | - Closed in the default model.
MAR07790 | FAD [cytosol] -> FAD [peroxisome] | several | - | - | - Closed in the default model.
MAR08020 | 1-piperideine-6-carboxylate [cytosol] -> 1-piperideine-6-carboxylate [peroxisome] | several | - | - | - Closed in the default model.
MAR08359 | acetaldehyde [cytosol] <-> acetaldehyde [peroxisome] | several | - | - | -
MAR08414 | O2- [cytosol] <-> O2- [peroxisome] | several | - | - | -
MAR08754 | hypoxanthine [cytosol] -> hypoxanthine [peroxisome] | several | - | - | - Closed in the default model.
MAR08756 | ethanol [cytosol] <-> ethanol [peroxisome] | several | - | - | -
MAR08860 | urate [peroxisome] -> urate [cytosol] | several | - | - | - Closed in the default model.
MAR08926 | NH3 [cytosol] <-> NH3 [peroxisome] | several | - | - | -
MAR09181 | D-arginine [cytosol] <-> D-arginine [peroxisome] | several | - | - | -
MAR09680 | OAA [peroxisome] <-> OAA [cytosol] | several | - | - | -
Transport of Oxaloacetate, Proton Symport | H+ [cytosol] + OAA [cytosol] -> H+ [extracellular] + OAA [extracellular] | several | - | - | 10722937 Closed in the default model.
MAR01090 | acetyl-CoA [cytosol] <-> acetyl-CoA [nucleus] | several | - | - | -
MAR01095 | H+ [cytosol] -> H+ [nucleus] | several | - | - | - Closed in the default model.
MAR04274 | deamido-NAD [cytosol] <-> deamido-NAD [nucleus] | several | - | - | -
MAR04277 | NH3 [cytosol] <-> NH3 [nucleus] | several | - | - | -
MAR04535 | CMP-N-acetylneuraminate [cytosol] <-> CMP-N-acetylneuraminate [nucleus] | several | - | SLC35A1 | -
MAR04893 | H2O [cytosol] -> H2O [nucleus] | several | - | - | - Closed in the default model.
MAR04904 | O2 [cytosol] <-> O2 [nucleus] | several | - | - | -
MAR04916 | CoA [cytosol] <-> CoA [nucleus] | several | - | - | 14598172
MAR05422 | PPi [cytosol] <-> PPi [nucleus] | several | - | - | -
MAR05423 | CTP [cytosol] <-> CTP [nucleus] | several | - | - | -
MAR06617 | thioredoxin [cytosol] <-> thioredoxin [nucleus] | several | - | - | -
MAR06619 | oxidized thioredoxin [cytosol] <-> oxidized thioredoxin [nucleus] | several | - | - | -
MAR07653 | 5-pp-inspP5 [cytosol] -> 5-pp-inspP5 [nucleus] | several | - | - | - Closed in the default model.
MAR07664 | biocytin [cytosol] <-> biocytin [nucleus] | several | - | - | -
MAR07712 | AMP [cytosol] <-> AMP [nucleus] | several | - | - | -
MAR07763 | H2O2 [cytosol] <-> H2O2 [nucleus] | several | - | - | -
MAR07764 | Pi [cytosol] <-> Pi [nucleus] | several | - | - | -
MAR07765 | SAM [cytosol] <-> SAM [nucleus] | several | - | - | -
MAR07767 | SAH [cytosol] <-> SAH [nucleus] | several | - | - | -
MAR07773 | NAD+ [cytosol] <-> NAD+ [nucleus] | several | - | - | -
MAR07786 | ATP [cytosol] <-> ATP [nucleus] | several | - | - | -
MAR07792 | GTP [cytosol] -> GTP [nucleus] | several | - | - | - Closed in the default model.
MAR07795 | ITP [cytosol] -> ITP [nucleus] | several | - | - | - Closed in the default model.
MAR07796 | UTP [cytosol] <-> UTP [nucleus] | several | - | (NUP160 and NUP133 and NUP37 and NUP98 and NUP107 and NUP43 and NUP85) or NUP50 or NUP188 or NUP93 or NUP88 or NUP155 or NUP153 or NUP214 or NUP210 or NUP42 or NUP54 or NUP58 or NUP210L or RANBP2 or NUP205 or NUP35 or NUP62CL or NUP62 or LENG9 | -
MAR07855 | dITP [cytosol] -> dITP [nucleus] | several | - | - | - Closed in the default model.
MAR07857 | dTTP [cytosol] -> dTTP [nucleus] | several | - | - | - Closed in the default model.
MAR07860 | dCTP [cytosol] <-> dCTP [nucleus] | several | - | - | -
MAR07877 | dIDP [cytosol] -> dIDP [nucleus] | several | - | - | - Closed in the default model.
MAR08028 | [protein]-N6,N6,N6-trimethyl-L-lysine [nucleus] -> [protein]-N6,N6,N6-trimethyl-L-lysine [endoplasmic reticulum] | several | - | - | -
MAR08082 | cGMP [cytosol] -> cGMP [nucleus] | several | - | - | - Closed in the default model.
MAR08412 | O2- [cytosol] <-> O2- [nucleus] | several | - | - | -
MAR08639 | DNA [cytosol] <-> DNA [nucleus] | several | - | NUP160 and TPR and NDC1 and NUP133 and NUP37 and SEH1L and NUP50 and AAAS and NUP188 and RAE1 and NUP93 and NUP88 and NUP98 and NUP107 and NUP155 and GLE1 and NUP43 and NUP153 and NUP85 and NUP214 and NUP210 and NUP42 and NUP54 and NUP58 and RANBP2 and AHCTF1 and NUP205 and SEC13 and DDX19B and NUP35 and POM121 and NUP62 | -
MAR08789 | nicotinamide D-ribonucleotide [cytosol] -> nicotinamide D-ribonucleotide [nucleus] | several | - | - | - Closed in the default model.
MAR08837 | phosphatidylinositol-4,5-bisphosphate [cytosol] <-> phosphatidylinositol-4,5-bisphosphate [nucleus] | several | - | - | -
MAR08838 | 1-phosphatidyl-1D-myo-inositol-4-phosphate [cytosol] -> 1-phosphatidyl-1D-myo-inositol-4-phosphate [nucleus] | several | - | - | - Closed in the default model.
MAR08839 | 1D-myo-inositol-1,3,4,5,6-pentakisphosphate [cytosol] -> 1D-myo-inositol-1,3,4,5,6-pentakisphosphate [nucleus] | several | - | - | - Closed in the default model.
MAR08840 | 1D-myo-inositol-1,3,4,6-tetrakisphosphate [cytosol] -> 1D-myo-inositol-1,3,4,6-tetrakisphosphate [nucleus] | several | - | - | - Closed in the default model.
MAR08841 | 1D-myo-inositol-1,4-bisphosphate [cytosol] -> 1D-myo-inositol-1,4-bisphosphate [nucleus] | several | - | - | - Closed in the default model.
MAR08842 | inositol-1-phosphate [cytosol] -> inositol-1-phosphate [nucleus] | several | - | - | - Closed in the default model.
MAR08843 | myo-inositol-hexakisphosphate [cytosol] -> myo-inositol-hexakisphosphate [nucleus] | several | - | - | - Closed in the default model.
MAR08844 | 1D-myo-inositol-bisdiphosphate-tetrakisphosphate [cytosol] -> 1D-myo-inositol-bisdiphosphate-tetrakisphosphate [nucleus] | several | - | - | - Closed in the default model.
MAR08845 | triphosphate [cytosol] -> triphosphate [nucleus] | several | - | - | - Closed in the default model.
MAR08909 | IDP [cytosol] -> IDP [nucleus] | several | - | - | - Closed in the default model.
MAR09673 | tetrahydrobiopterin [nucleus] -> tetrahydrobiopterin [cytosol] | several | - | - | - Closed in the default model.
Transport of 5,6,7,8-Tetrahydrobiopterin | tetrahydrobiopterin [cytosol] <-> tetrahydrobiopterin [extracellular] | several | - | - | 24870542
MAR09674 | 1,2-diacylglycerol-LD-TAG pool [nucleus] -> 1,2-diacylglycerol-LD-TAG pool [cytosol] | several | - | - | - Closed in the default model.
Diacylglycerol Transport | 1,2-diacylglycerol-LD-TAG pool [extracellular] <-> 1,2-diacylglycerol-LD-TAG pool [cytosol] | several | 2.7.1.107 | - | -
MAR00791 | D-galactosyl-N-acylsphingosine [cytosol] -> D-galactosyl-N-acylsphingosine [lysosome] | several | - | - | - Closed in the default model.
MAR00796 | SM pool [cytosol] -> SM pool [lysosome] | several | - | - | - Closed in the default model.
MAR05249 | SM pool [lysosome] -> SM pool [endoplasmic reticulum] | several | - | - | -
MAR00771 | SM pool [cytosol] <-> SM pool [endoplasmic reticulum] | several | - | - | -
MAR00798 | sphingosine [cytosol] <-> sphingosine [lysosome] | several | - | - | -
MAR00802 | globotriaosylceramide [cytosol] <-> globotriaosylceramide [lysosome] | several | - | - | -
MAR00831 | GM1 [cytosol] -> GM1 [lysosome] | several | - | - | - Closed in the default model.
MAR00913 | psychosine [cytosol] -> psychosine [lysosome] | several | - | - | - Closed in the default model.
MAR00929 | PAPS [cytosol] -> PAPS [lysosome] | several | - | - | - Closed in the default model.
MAR02087 | 4-hydroxy-17beta-estradiol [cytosol] <-> 4-hydroxy-17beta-estradiol [lysosome] | several | - | - | -
MAR02090 | 17beta-estradiol-3,4-semiquinone [cytosol] <-> 17beta-estradiol-3,4-semiquinone [lysosome] | several | - | - | -
MAR02101 | 17beta-estradiol-2,3-semiquinone [cytosol] <-> 17beta-estradiol-2,3-semiquinone [lysosome] | several | - | - | -
MAR03987 | chitobiose [extracellular] -> chitobiose [lysosome] | several | - | - | 17267599
MAR04887 | H2O [cytosol] -> H2O [lysosome] | several | - | - | 3888072, 4684694
MAR04907 | ADP [lysosome] + ATP [cytosol] -> ADP [cytosol] + ATP [lysosome] | several | - | NME1-NME2 or NME3 or NME4 or NME5 or NME7 or AK9 or NME6 or NME1 or NME2 | 1459, 18406340, 8132483, 14598172
MAR04962 | N-acetylglucosamine [lysosome] -> N-acetylglucosamine [cytosol] | several | - | - | 3988731, 6706970, 7050120
MAR04960 | N-acetylglucosamine [cytosol] -> N-acetylglucosamine [endoplasmic reticulum] | several | - | - | 3988731, 6706970, 7050120 Closed in the default model.
MAR05047 | Pi [lysosome] -> Pi [cytosol] | several | - | SLC25A19 | 8691743
MAR05048 | arginine [lysosome] -> arginine [cytosol] | several | - | SLC36A1 | 17466261, 7718542, 10049700, 10072483, 10391915, 10574970, 11004451, 11311135, 11389679, 11557028, 11564694, 11742812, 11827462, 12117417, 12824232, 14574404, 14770310, 7690540, 9751058, 9759917, 12883891, 16288981, 1904693, 4424190, 6432599, 9868191, 15465786, 16082501
MAR05049 | asparagine [lysosome] -> asparagine [cytosol] | several | - | SLC36A1 | 11452978
MAR05050 | aspartate [lysosome] -> aspartate [cytosol] | several | - | SLC36A1 | -
MAR05051 | cysteine [lysosome] -> cysteine [cytosol] | several | - | SLC36A1 | 911815
MAR05052 | glutamine [lysosome] -> glutamine [cytosol] | several | - | SLC36A1 | 11311135, 11742806, 15280038, 16785209, 9829974
MAR05053 | glycine [lysosome] -> glycine [cytosol] | several | - | SLC36A1 | 16171773, 911815 Closed in the default model.
MAR05054 | histidine [lysosome] -> histidine [cytosol] | several | - | SLC36A1 | 14770310, 11004451, 15465786, 16082501, 17466261, 7718542, 10049700, 10072483, 10391915, 10574970, 11311135, 11389679, 11557028, 11564694, 11742812, 11827462, 12117417, 12824232, 14574404, 7690540, 9751058, 9759917, 12883891, 16288981, 1904693, 4424190, 6432599, 9868191 Closed in the default model.
MAR05055 | leucine [lysosome] -> leucine [cytosol] | several | - | SLC36A1 | 911815, 12930836, 16288981
MAR05056 | lysine [lysosome] -> lysine [cytosol] | several | - | SLC36A1 | 17466261, 7718542, 10049700, 10072483, 10391915, 10574970, 11004451, 11311135, 11389679, 11557028, 11564694, 11742812, 11827462, 12117417, 12824232, 14574404, 14770310, 7690540, 9751058, 9759917, 12883891, 16288981, 1904693, 4424190, 6432599, 9868191, 15465786, 16082501
MAR05057 | methionine [lysosome] -> methionine [cytosol] | several | - | SLC36A1 | 12930836, 16288981, 911815, 10049700, 10574970, 11389679, 11557028, 11564694, 12824232, 14574404
MAR05058 | phenylalanine [lysosome] -> phenylalanine [cytosol] | several | - | SLC36A1 | 10049700, 10574970, 11389679, 11557028, 11564694, 12824232, 14574404
MAR05059 | proline [lysosome] -> proline [cytosol] | several | - | SLC36A1 | 11004451, 911815 Closed in the default model.
MAR05060 | serine [lysosome] -> serine [cytosol] | several | - | SLC36A1 | 11004451, 911815
MAR05061 | tryptophan [lysosome] -> tryptophan [cytosol] | several | - | SLC36A1 | -
MAR05062 | tyrosine [lysosome] -> tyrosine [cytosol] | several | - | OCA2 or SLC36A1 | 12930836, 16288981, 911815, 10049700, 10574970, 11389679, 11557028, 11564694, 12824232, 14574404
MAR05063 | valine [lysosome] -> valine [cytosol] | several | - | SLC36A1 | -
MAR05064 | alanine [lysosome] -> alanine [cytosol] | several | - | SLC36A1 | 4684694, 911815 Closed in the default model.
MAR05065 | isoleucine [lysosome] -> isoleucine [cytosol] | several | - | SLC36A1 | 11004451, 11078698, 11311135, 11742806, 16785209, 911815
MAR05066 | threonine [lysosome] -> threonine [cytosol] | several | - | SLC36A1 | 911815
MAR05067 | glutamate [lysosome] -> glutamate [cytosol] | several | - | SLC36A1 | -
MAR05226 | GM2A [cytosol] -> GM2A [lysosome] | several | - | - | - Closed in the default model.
MAR05228 | apocytochrome-C [cytosol] -> apocytochrome-C [lysosome] | several | - | - | - Closed in the default model.
MAR05230 | LPL [cytosol] -> LPL [lysosome] | several | - | - | - Closed in the default model.
MAR07199 | [protein]-L-serine [cytosol] -> [protein]-L-serine [lysosome] | several | - | - | - Closed in the default model.
MAR07198 | [protein]-L-serine [lysosome] <-> [protein]-L-serine [endoplasmic reticulum] | several | - | - | -
MAR07432 | [protein]-L-serine [Golgi apparatus] <-> [protein]-L-serine [lysosome] | several | - | - | -
MAR07252 | D-xylose [lysosome] -> D-xylose [cytosol] | several | - | - | -
MAR08867 | D-xylose [cytosol] <-> D-xylose [extracellular] | several | - | SLC2A3 | -
MAR07283 | [protein]-L-asparagine [cytosol] -> [protein]-L-asparagine [lysosome] | several | - | - | - Closed in the default model.
MAR07284 | [protein]-L-asparagine [lysosome] <-> [protein]-L-asparagine [endoplasmic reticulum] | several | - | - | -
MAR07430 | mannose [lysosome] -> mannose [cytosol] | several | - | - | -
MAR04973 | mannose [cytosol] <-> mannose [extracellular] | several | - | SLC2A3 or SLC2A1 or SLC2A2 | 12750891
MAR04975 | mannose [extracellular] + Na+ [extracellular] -> mannose [cytosol] + Na+ [cytosol] | several | - | SLC5A9 | - Closed in the default model.
MAR07470 | UDP-N-acetyl-D-galactosamine [cytosol] <-> UDP-N-acetyl-D-galactosamine [lysosome] | several | - | - | -
MAR07711 | AMP [cytosol] -> AMP [lysosome] | several | - | - | - Closed in the default model.
MAR07720 | CMP [cytosol] -> CMP [lysosome] | several | - | - | - Closed in the default model.
MAR07724 | dTMP [cytosol] -> dTMP [lysosome] | several | - | - | - Closed in the default model.
MAR07730 | CoA [cytosol] -> CoA [lysosome] | several | - | - | - Closed in the default model.
MAR07732 | dephospho-CoA [cytosol] -> dephospho-CoA [lysosome] | several | - | - | - Closed in the default model.
MAR07762 | H2O2 [cytosol] -> H2O2 [lysosome] | several | - | - | - Closed in the default model.
MAR07799 | ATP [cytosol] + 3 H+ [cytosol] + H2O [cytosol] -> ADP [cytosol] + 4 H+ [lysosome] + Pi [cytosol] | several | - | ATP6V0A1 or ATP6V1H or ATP6AP1 or ATP6V0A4 or TCIRG1 or ATP6V0B or ATP6V0D2 or ATP6V0D1 or ATP6V0A2 or ATP6V0C | - Closed in the default model.
MAR07907 | de-Fuc form of PA6 [extracellular] -> de-Fuc form of PA6 [lysosome] | several | - | - | - Closed in the default model.
MAR07927 | 10-formyl-THF [cytosol] <-> 10-formyl-THF [lysosome] | several | - | - | -
MAR08118 | pentaglutamyl-folate(DHF) [cytosol] -> pentaglutamyl-folate(DHF) [lysosome] | several | - | - | - Closed in the default model.
MAR08131 | dihydrofolate [cytosol] <-> dihydrofolate [lysosome] | several | - | - | -
MAR08196 | beta-GalNAc-globoside [cytosol] -> beta-GalNAc-globoside [lysosome] | several | - | - | - Closed in the default model.
MAR08200 | alpha-GalNAc-globoside [cytosol] -> alpha-GalNAc-globoside [lysosome] | several | - | - | - Closed in the default model.
MAR08203 | globoside [cytosol] <-> globoside [lysosome] | several | - | - | -
MAR08208 | sulfatide galactocerebroside [cytosol] -> sulfatide galactocerebroside [lysosome] | several | - | - | - Closed in the default model.
MAR08216 | digalactosylceramide [cytosol] -> digalactosylceramide [lysosome] | several | - | - | - Closed in the default model.
MAR08370 | N-acetylgalactosamine [lysosome] -> N-acetylgalactosamine [cytosol] | several | - | - | -
MAR08193 | N-acetylgalactosamine [cytosol] -> N-acetylgalactosamine [Golgi apparatus] | several | - | - | - Closed in the default model.
N-Acetylgalactosamine Export | N-acetylgalactosamine [cytosol] -> N-acetylgalactosamine [extracellular] | several | - | - | 25901891
MAR08588 | maltose [cytosol] -> maltose [lysosome] | several | - | - | - Closed in the default model.
MAR08590 | maltotriose [cytosol] -> maltotriose [lysosome] | several | - | - | - Closed in the default model.
MAR08753 | methanol [cytosol] -> methanol [lysosome] | several | - | - | - Closed in the default model.
MAR08765 | galactose [lysosome] -> galactose [cytosol] | several | - | - | -
MAR04858 | galactose [cytosol] -> galactose [extracellular] | several | - | SLC2A3 or SLC2A1 or SLC2A8 or SLC2A2 or SLC2A10 | 11780753, 11882499, 12750891, 16669350, 1701966, 3399500 Closed in the default model.
MAR08876 | galactose [extracellular] + Na+ [extracellular] -> galactose [cytosol] + Na+ [cytosol] | several | - | SLC5A9 | - Closed in the default model.
D-Galactose Transport via Proton Symport | galactose [extracellular] + 2 H+ [extracellular] <-> galactose [cytosol] + 2 H+ [cytosol] | several | 2.4.1.92 | SLC5A1 | 11024018, 11034615, 12748858, 2490366, 8063771
MAR08877 | galactose [extracellular] + 2 Na+ [extracellular] -> galactose [cytosol] + 2 Na+ [cytosol] | several | - | SLC5A1 | - Closed in the default model.
Transport of D-Galactose from Extracellular Space to Cytosol of Mucosal Cells in Small Intestine | ATP [cytosol] + galactose [extracellular] + H2O [cytosol] + 2 Na+ [extracellular] -> ADP [cytosol] + galactose [cytosol] + H+ [cytosol] + 2 Na+ [cytosol] + Pi [cytosol] | several | - | SLC5A1 | 20522896, 14642859 Closed in the default model.
MAR08858 | UDP [cytosol] <-> UDP [lysosome] | several | - | - | -
MAR08875 | 6-deoxy-L-galactose [lysosome] -> 6-deoxy-L-galactose [cytosol] | several | - | - | -
MAR08885 | glucose [lysosome] -> glucose [cytosol] | several | - | - | -
MAR05029 | glucose [cytosol] -> glucose [extracellular] | several | - | SLC2A3 or SLC2A9 or SLC2A1 or SLC2A11 or SLC2A8 or SLC5A2 or SLC2A5 or SLC2A12 or SLC2A6 or SLC2A2 or SLC2A14 or SLC2A4 or SLC2A7 or SLC2A10 | 11780753, 11780754, 11882499, 16314530, 16669350, 9770484 Closed in the default model.
MAR05450 | glucose [extracellular] + Na+ [extracellular] -> glucose [cytosol] + Na+ [cytosol] | several | - | SLC5A9 or SLC5A2 or SLC5A12 or SLC5A10 or SLC5A11 | 12748858 Closed in the default model.
MAR07675 | glucose [cytosol] <-> glucose [Golgi apparatus] | several | - | SLC2A1 | -
MAR05027 | glucose [cytosol] <-> glucose [endoplasmic reticulum] | several | - | SLC2A1 | 11780753, 11780754, 11882499, 16314530, 16669350, 9770484
Glucose Transport via Membrane Vesicle | glucose [endoplasmic reticulum] -> glucose [extracellular] | several | 3.2.1.31 | - | 11882499 Closed in the default model.
MAR08884 | glucose [extracellular] + 2 Na+ [extracellular] -> glucose [cytosol] + 2 Na+ [cytosol] | several | - | SLC5A1 | - Closed in the default model.
Transport of D-Glucose  via Proton Symport | glucose [extracellular] + 2 H+ [extracellular] -> glucose [cytosol] + 2 H+ [cytosol] | several | 3.2.1.50 | SLC5A1 | 11024018, 11034615, 12748858, 2490366, 8063771 Closed in the default model.
Transport of D-Glucose from Extracellular Space to Cytosol of Mucosal Cells in Small Intestine | ATP [cytosol] + glucose [extracellular] + H2O [cytosol] + 2 Na+ [extracellular] -> ADP [cytosol] + glucose [cytosol] + H+ [cytosol] + 2 Na+ [cytosol] + Pi [cytosol] | several | - | SLC5A1 | 20522896, 14642859 Closed in the default model.
MAR08908 | H+ [cytosol] + L-iduronic acid [cytosol] <-> H+ [lysosome] + L-iduronic acid [lysosome] | several | - | SLC17A5 | -
MAR09672 | fatty acid pool [lysosome] -> fatty acid pool [cytosol] | several | - | - | -
MAR08720 | fatty acid pool [cytosol] -> fatty acid pool [extracellular] | several | - | - | - Closed in the default model.
fatty acid pool transport (Cytosol to Peroxisome) | fatty acid pool [cytosol] <-> fatty acid pool [peroxisome] | several | - | - | -
MAR00612 | CDP-diacylglycerol-LD-PI pool [lysosome] -> CDP-diacylglycerol-LD-PI pool [endoplasmic reticulum] | several | - | - | -
MAR04961 | N-acetylglucosamine [lysosome] -> N-acetylglucosamine [endoplasmic reticulum] | several | - | - | 3988731, 6706970, 7050120 Closed in the default model.
MAR05250 | PI pool [lysosome] -> PI pool [endoplasmic reticulum] | several | - | - | - Closed in the default model.
MAR05251 | PC-LD pool [lysosome] -> PC-LD pool [endoplasmic reticulum] | several | - | - | -
MAR00461 | PC-LD pool [cytosol] <-> PC-LD pool [endoplasmic reticulum] | several | - | PCTP | -
MAR05252 | PE-LD pool [lysosome] -> PE-LD pool [endoplasmic reticulum] | several | - | - | -
Transport of Lysophosphatidylethanolamine | 2 PE-LD pool [cytosol] <-> 2 PE-LD pool [endoplasmic reticulum] | several | - | FABP1 | 9555061, 18511927, 9054409, 9082452, 19019918
MAR05253 | PS-LD pool [lysosome] -> PS-LD pool [endoplasmic reticulum] | several | - | - | - Closed in the default model.
MAR00466 | PS-LD pool [cytosol] <-> PS-LD pool [endoplasmic reticulum] | several | - | - | -
MAR05255 | 2-lysolecithin pool [lysosome] -> 2-lysolecithin pool [endoplasmic reticulum] | several | - | - | -
MAR00462 | 2-lysolecithin pool [cytosol] <-> 2-lysolecithin pool [endoplasmic reticulum] | several | - | - | -
MAR09738 | (10Z)-heptadecenoic acid [lysosome] -> (10Z)-heptadecenoic acid [cytosol] | several | - | - | - Closed in the default model.
MAR09739 | (11Z,14Z)-eicosadienoic acid [lysosome] -> (11Z,14Z)-eicosadienoic acid [cytosol] | several | - | - | - Closed in the default model.
MAR09740 | (11Z,14Z,17Z)-eicosatrienoic acid [lysosome] -> (11Z,14Z,17Z)-eicosatrienoic acid [cytosol] | several | - | - | - Closed in the default model.
MAR09741 | (13Z)-eicosenoic acid [lysosome] -> (13Z)-eicosenoic acid [cytosol] | several | - | - | - Closed in the default model.
MAR09742 | (13Z)-octadecenoic acid [lysosome] -> (13Z)-octadecenoic acid [cytosol] | several | - | - | - Closed in the default model.
MAR09743 | (13Z,16Z)-docosadienoic acid [lysosome] -> (13Z,16Z)-docosadienoic acid [cytosol] | several | - | - | - Closed in the default model.
MAR09744 | (4Z,7Z,10Z,13Z,16Z)-DPA [lysosome] -> (4Z,7Z,10Z,13Z,16Z)-DPA [cytosol] | several | - | - | - Closed in the default model.
MAR09745 | (6Z,9Z)-octadecadienoic acid [lysosome] -> (6Z,9Z)-octadecadienoic acid [cytosol] | several | - | - | - Closed in the default model.
MAR09746 | (6Z,9Z,12Z,15Z,18Z)-TPA [lysosome] -> (6Z,9Z,12Z,15Z,18Z)-TPA [cytosol] | several | - | - | - Closed in the default model.
MAR09747 | (6Z,9Z,12Z,15Z,18Z,21Z)-THA [lysosome] -> (6Z,9Z,12Z,15Z,18Z,21Z)-THA [cytosol] | several | - | - | - Closed in the default model.
MAR09748 | (7Z)-octadecenoic acid [lysosome] -> (7Z)-octadecenoic acid [cytosol] | several | - | - | - Closed in the default model.
MAR09749 | (7Z)-tetradecenoic acid [lysosome] -> (7Z)-tetradecenoic acid [cytosol] | several | - | - | - Closed in the default model.
MAR09750 | (9E)-tetradecenoic acid [lysosome] -> (9E)-tetradecenoic acid [cytosol] | several | - | - | - Closed in the default model.
MAR09751 | (9Z,12Z,15Z,18Z)-TTA [lysosome] -> (9Z,12Z,15Z,18Z)-TTA [cytosol] | several | - | - | - Closed in the default model.
MAR09752 | (9Z,12Z,15Z,18Z,21Z)-TPA [lysosome] -> (9Z,12Z,15Z,18Z,21Z)-TPA [cytosol] | several | - | - | - Closed in the default model.
MAR09753 | 10,13,16,19-docosatetraenoic acid [lysosome] -> 10,13,16,19-docosatetraenoic acid [cytosol] | several | - | - | - Closed in the default model.
MAR09754 | 10,13,16-docosatriynoic acid [lysosome] -> 10,13,16-docosatriynoic acid [cytosol] | several | - | - | - Closed in the default model.
MAR09755 | 12,15,18,21-tetracosatetraenoic acid [lysosome] -> 12,15,18,21-tetracosatetraenoic acid [cytosol] | several | - | - | - Closed in the default model.
MAR09756 | 13,16,19-docosatrienoic acid [lysosome] -> 13,16,19-docosatrienoic acid [cytosol] | several | - | - | - Closed in the default model.
MAR09757 | 7-palmitoleic acid [lysosome] -> 7-palmitoleic acid [cytosol] | several | - | - | - Closed in the default model.
MAR09758 | 8,11-eicosadienoic acid [lysosome] -> 8,11-eicosadienoic acid [cytosol] | several | - | - | - Closed in the default model.
MAR09759 | 9-eicosenoic acid [lysosome] -> 9-eicosenoic acid [cytosol] | several | - | - | - Closed in the default model.
MAR09760 | 9-heptadecylenic acid [lysosome] -> 9-heptadecylenic acid [cytosol] | several | - | - | - Closed in the default model.
MAR09761 | adrenic acid [lysosome] -> adrenic acid [cytosol] | several | - | - | - Closed in the default model.
MAR09762 | arachidonate [lysosome] -> arachidonate [cytosol] | several | - | - | - Closed in the default model.
MAR09763 | behenic acid [lysosome] -> behenic acid [cytosol] | several | - | - | - Closed in the default model.
MAR09764 | cerotic acid [lysosome] -> cerotic acid [cytosol] | several | - | - | - Closed in the default model.
MAR09765 | cis-cetoleic acid [lysosome] -> cis-cetoleic acid [cytosol] | several | - | - | - Closed in the default model.
MAR09766 | cis-erucic acid [lysosome] -> cis-erucic acid [cytosol] | several | - | - | - Closed in the default model.
MAR09767 | cis-gondoic acid [lysosome] -> cis-gondoic acid [cytosol] | several | - | - | - Closed in the default model.
MAR09768 | cis-vaccenic acid [lysosome] -> cis-vaccenic acid [cytosol] | several | - | - | - Closed in the default model.
MAR09769 | DHA [lysosome] -> DHA [cytosol] | several | - | - | - Closed in the default model.
MAR09770 | dihomo-gamma-linolenate [lysosome] -> dihomo-gamma-linolenate [cytosol] | several | - | - | - Closed in the default model.
MAR09771 | DPA [lysosome] -> DPA [cytosol] | several | - | - | - Closed in the default model.
MAR09772 | eicosanoate [lysosome] -> eicosanoate [cytosol] | several | - | - | - Closed in the default model.
MAR09773 | elaidate [lysosome] -> elaidate [cytosol] | several | - | - | - Closed in the default model.
MAR09774 | EPA [lysosome] -> EPA [cytosol] | several | - | - | - Closed in the default model.
MAR09775 | gamma-linolenate [lysosome] -> gamma-linolenate [cytosol] | several | - | - | - Closed in the default model.
MAR09776 | henicosanoic acid [lysosome] -> henicosanoic acid [cytosol] | several | - | - | - Closed in the default model.
MAR09777 | lauric acid [lysosome] -> lauric acid [cytosol] | several | - | - | - Closed in the default model.
MAR09778 | lignocerate [lysosome] -> lignocerate [cytosol] | several | - | - | - Closed in the default model.
MAR09779 | linoleate [lysosome] -> linoleate [cytosol] | several | - | - | - Closed in the default model.
MAR09780 | linolenate [lysosome] -> linolenate [cytosol] | several | - | - | - Closed in the default model.
MAR09781 | margaric acid [lysosome] -> margaric acid [cytosol] | several | - | - | - Closed in the default model.
MAR09782 | mead acid [lysosome] -> mead acid [cytosol] | several | - | - | - Closed in the default model.
MAR09783 | myristic acid [lysosome] -> myristic acid [cytosol] | several | - | - | - Closed in the default model.
MAR09784 | nervonic acid [lysosome] -> nervonic acid [cytosol] | several | - | - | - Closed in the default model.
MAR00339 | ATP [cytosol] + H2O [cytosol] + nervonic acid [cytosol] -> ADP [cytosol] + H+ [cytosol] + nervonic acid [extracellular] + Pi [cytosol] | several | - | ABCA1 | - Closed in the default model.
MAR00336 | nervonic acid [extracellular] -> nervonic acid [cytosol] | several | - | SLC27A6 or FABP3 or SLC27A1 or CD36 or SLC27A3 or FABP2 or FABP1 or FABP7 or FABP5 or SLC27A4 or FABP6 or FABP4 or FABP12 or FABP9 | -
MAR08947 | Na+ [extracellular] + nervonic acid [extracellular] -> Na+ [cytosol] + nervonic acid [cytosol] | several | 6.2.1.- | SLC27A6 or SLC27A1 or SLC27A3 or SLC27A4 | - Closed in the default model.
Transport of 15-Tetracosenoate, Diffusion | ATP [cytosol] + H2O [cytosol] + nervonic acid [extracellular] -> ADP [cytosol] + H+ [cytosol] + nervonic acid [cytosol] + Pi [cytosol] | several | - | SLC27A5 or SLC27A6 or SLC27A1 or SLC27A2 or SLC27A3 or SLC27A4 | 16868315, 17901542, 16357361, 17495600 Closed in the default model.
MAR09785 | nonadecylic acid [lysosome] -> nonadecylic acid [cytosol] | several | - | - | - Closed in the default model.
MAR00281 | ATP [cytosol] + H2O [cytosol] + nonadecylic acid [cytosol] -> ADP [cytosol] + H+ [cytosol] + nonadecylic acid [extracellular] + Pi [cytosol] | several | - | ABCA1 | - Closed in the default model.
MAR00278 | nonadecylic acid [extracellular] -> nonadecylic acid [cytosol] | several | - | SLC27A6 or FABP3 or SLC27A1 or CD36 or SLC27A3 or FABP2 or FABP1 or FABP7 or FABP5 or SLC27A4 or FABP6 or FABP4 or FABP12 or FABP9 | -
MAR09786 | oleate [lysosome] -> oleate [cytosol] | several | - | - | - Closed in the default model.
MAR00265 | ATP [cytosol] + H2O [cytosol] + oleate [cytosol] -> ADP [cytosol] + H+ [cytosol] + oleate [extracellular] + Pi [cytosol] | several | - | ABCA1 | 16858612
MAR00262 | oleate [extracellular] -> oleate [cytosol] | several | - | SLC27A6 or FABP3 or SLC27A1 or CD36 or SLC27A3 or FABP2 or FABP1 or FABP7 or FABP5 or SLC27A4 or FABP6 or FABP4 or FABP12 or FABP9 | 12883891, 12856180, 11023036, 1554704, 18021224, 4553030, 793184, 8725559, 8781017, 12739169 Closed in the default model.
MAR08940 | Na+ [extracellular] + oleate [extracellular] -> Na+ [cytosol] + oleate [cytosol] | several | 6.2.1.- | SLC27A6 or SLC27A1 or SLC27A3 or SLC27A4 | - Closed in the default model.
Uptake of Octadecenoate | ATP [cytosol] + CoA [cytosol] + oleate [extracellular] -> AMP [cytosol] + oleoyl-CoA [cytosol] + PPi [cytosol] | several | - | SLC27A4 | 10518211, 20086080, 12856180, 26635907 Closed in the default model.
Fatty Acid Intracellular Transport | oleoyl-CoA [cytosol] -> oleoyl-CoA [peroxisome] | several | - | - | - Closed in the default model.
Postulated Transport Reaction | oleoyl-CoA [cytosol] <-> oleoyl-CoA [mitochondria] | several | 2.3.1.86 | - | -
MAR09787 | omega-3-arachidonic acid [lysosome] -> omega-3-arachidonic acid [cytosol] | several | - | - | - Closed in the default model.
MAR00359 | ATP [cytosol] + H2O [cytosol] + omega-3-arachidonic acid [cytosol] -> ADP [cytosol] + H+ [cytosol] + omega-3-arachidonic acid [extracellular] + Pi [cytosol] | several | - | ABCA1 | - Closed in the default model.
MAR00356 | omega-3-arachidonic acid [extracellular] -> omega-3-arachidonic acid [cytosol] | several | - | SLC27A6 or FABP3 or SLC27A1 or CD36 or SLC27A3 or FABP2 or FABP1 or FABP7 or FABP5 or SLC27A4 or FABP6 or FABP4 or FABP12 or FABP9 | -
MAR09788 | palmitate [lysosome] -> palmitate [cytosol] | several | - | - | - Closed in the default model.
MAR09789 | palmitolate [lysosome] -> palmitolate [cytosol] | several | - | - | - Closed in the default model.
MAR09790 | pentadecylic acid [lysosome] -> pentadecylic acid [cytosol] | several | - | - | - Closed in the default model.
MAR00215 | ATP [cytosol] + H2O [cytosol] + pentadecylic acid [cytosol] -> ADP [cytosol] + H+ [cytosol] + pentadecylic acid [extracellular] + Pi [cytosol] | several | - | ABCA1 | - Closed in the default model.
MAR00212 | pentadecylic acid [extracellular] -> pentadecylic acid [cytosol] | several | - | SLC27A6 or FABP3 or SLC27A1 or CD36 or SLC27A3 or FABP2 or FABP1 or FABP7 or FABP5 or SLC27A4 or FABP6 or FABP4 or FABP12 or FABP9 | -
MAR09791 | physeteric acid [lysosome] -> physeteric acid [cytosol] | several | - | - | - Closed in the default model.
MAR00211 | ATP [cytosol] + H2O [cytosol] + physeteric acid [cytosol] -> ADP [cytosol] + H+ [cytosol] + physeteric acid [extracellular] + Pi [cytosol] | several | - | ABCA1 | -
MAR00208 | physeteric acid [extracellular] -> physeteric acid [cytosol] | several | - | SLC27A6 or FABP3 or SLC27A1 or CD36 or SLC27A3 or FABP2 or FABP1 or FABP7 or FABP5 or SLC27A4 or FABP6 or FABP4 or FABP12 or FABP9 | - Closed in the default model.
MAR09792 | stearate [lysosome] -> stearate [cytosol] | several | - | - | - Closed in the default model.
MAR00253 | ATP [cytosol] + H2O [cytosol] + stearate [cytosol] -> ADP [cytosol] + H+ [cytosol] + Pi [cytosol] + stearate [extracellular] | several | - | ABCA1 | 16858612
MAR00248 | stearate [extracellular] -> stearate [cytosol] | several | - | SLC27A6 or FABP3 or SLC27A1 or CD36 or SLC27A3 or FABP2 or FABP1 or FABP7 or FABP5 or SLC27A4 or FABP6 or FABP4 or FABP12 or FABP9 | 12883891, 12856180, 11023036, 1554704, 18021224, 4553030, 793184, 8725559, 8781017, 12739169 Closed in the default model.
MAR08941 | Na+ [extracellular] + stearate [extracellular] -> Na+ [cytosol] + stearate [cytosol] | several | 6.2.1.- | SLC27A6 or SLC27A1 or SLC27A3 or SLC27A4 | - Closed in the default model.
Uptake of Octadecanoate (N-C18:0) | ATP [cytosol] + CoA [cytosol] + stearate [extracellular] -> AMP [cytosol] + PPi [cytosol] + stearoyl-CoA [cytosol] | several | - | - | 10518211, 20086080, 12856180, 26635907 Closed in the default model.
Fatty Acid Intracellular Transport | stearoyl-CoA [cytosol] -> stearoyl-CoA [peroxisome] | several | 2.4.99.7 | - | - Closed in the default model.
Transport of Stearoyl Coenzyme A from Cytosol to Peroxisomes | ATP [cytosol] + H2O [cytosol] + stearoyl-CoA [cytosol] -> ADP [cytosol] + H+ [cytosol] + Pi [cytosol] + stearoyl-CoA [peroxisome] | several | - | ABCD1 | - Closed in the default model.
MAR09793 | stearidonic acid [lysosome] -> stearidonic acid [cytosol] | several | - | SLC27A5 | - Closed in the default model.
MAR00355 | ATP [cytosol] + H2O [cytosol] + stearidonic acid [cytosol] -> ADP [cytosol] + H+ [cytosol] + Pi [cytosol] + stearidonic acid [extracellular] | several | - | ABCA1 | - Closed in the default model.
MAR00352 | stearidonic acid [extracellular] -> stearidonic acid [cytosol] | several | - | SLC27A6 or FABP3 or SLC27A1 or CD36 or SLC27A3 or FABP2 or FABP1 or FABP7 or FABP5 or SLC27A4 or FABP6 or FABP4 or FABP12 or FABP9 | -
MAR09794 | tricosanoic acid [lysosome] -> tricosanoic acid [cytosol] | several | - | - | - Closed in the default model.
MAR00329 | ATP [cytosol] + H2O [cytosol] + tricosanoic acid [cytosol] -> ADP [cytosol] + H+ [cytosol] + Pi [cytosol] + tricosanoic acid [extracellular] | several | - | ABCA1 | -
MAR00326 | tricosanoic acid [extracellular] -> tricosanoic acid [cytosol] | several | - | SLC27A6 or FABP3 or SLC27A1 or CD36 or SLC27A3 or FABP2 or FABP1 or FABP7 or FABP5 or SLC27A4 or FABP6 or FABP4 or FABP12 or FABP9 | - Closed in the default model.
MAR09795 | tridecylic acid [lysosome] -> tridecylic acid [cytosol] | several | - | - | - Closed in the default model.
MAR00194 | ATP [cytosol] + H2O [cytosol] + tridecylic acid [cytosol] -> ADP [cytosol] + H+ [cytosol] + Pi [cytosol] + tridecylic acid [extracellular] | several | - | ABCA1 | - Closed in the default model.
MAR00191 | tridecylic acid [extracellular] -> tridecylic acid [cytosol] | several | - | SLC27A6 or FABP3 or SLC27A1 or CD36 or SLC27A3 or FABP2 or FABP1 or FABP7 or FABP5 or SLC27A4 or FABP6 or FABP4 or FABP12 or FABP9 | -
MAR09796 | ximenic acid [lysosome] -> ximenic acid [cytosol] | several | - | - | - Closed in the default model.
MAR00347 | ATP [cytosol] + H2O [cytosol] + ximenic acid [cytosol] -> ADP [cytosol] + H+ [cytosol] + Pi [cytosol] + ximenic acid [extracellular] | several | - | ABCA1 | - Closed in the default model.
MAR00344 | ximenic acid [extracellular] -> ximenic acid [cytosol] | several | - | SLC27A6 or FABP3 or SLC27A1 or CD36 or SLC27A3 or FABP2 or FABP1 or FABP7 or FABP5 or SLC27A4 or FABP6 or FABP4 or FABP12 or FABP9 | -
MAR00731 | ceramide pool [cytosol] -> ceramide pool [Golgi apparatus] | several | - | CERT1 | - Closed in the default model.
MAR00732 | CoA [cytosol] -> CoA [Golgi apparatus] | several | - | - | - Closed in the default model.
MAR00918 | UDP-galactose [cytosol] + UMP [Golgi apparatus] <-> UDP-galactose [Golgi apparatus] + UMP [cytosol] | several | - | SLC35A3 or SLC35D2 or SLC35B4 or SLC35D2-HSD17B3 | -
MAR07715 | UMP [cytosol] -> UMP [lysosome] | several | - | - | - Closed in the default model.
MAR07204 | UDP-glucuronate [cytosol] + UMP [Golgi apparatus] <-> UDP-glucuronate [Golgi apparatus] + UMP [cytosol] | several | - | - | -
MAR07433 | UDP-N-acetyl-D-galactosamine [cytosol] + UMP [Golgi apparatus] <-> UDP-N-acetyl-D-galactosamine [Golgi apparatus] + UMP [cytosol] | several | - | SLC35A2 | -
MAR07434 | UDP-N-acetylglucosamine [cytosol] + UMP [Golgi apparatus] <-> UDP-N-acetylglucosamine [Golgi apparatus] + UMP [cytosol] | several | - | SLC35D2 or SLC35D2-HSD17B3 | -